map00633 in an organism or community that the file does not name
Subsystem of Bacteria_sp_5 (MetabioinfomicsLab/Sanguineti_2025_code), a genome-scale metabolic model of an organism or community that the file does not name. It holds 3 reactions and 2 genes.

1. pyruvate ferredoxin oxidoreductase, EC 1.2.7.1, 1.2.7.2
   H+ + CO2 + Acetyl-CoA + 2 Reducedferredoxin <-> Pyruvate + CoA + 2 Oxidizedferredoxin  (cytosol)
   Genes: mca_mca_bin_89263_contig_136503_1216_2

2. PDH2, EC 1.2.7.1, 1.2.7.2
   2 H+ + Pyruvate + CoA + FMN -> CO2 + Acetyl-CoA + FMNH2  (cytosol)
   Genes: mca_mca_bin_89263_contig_136503_1216_2

3. 2-oxobutanoate:ferredoxin 2-oxidoreductase (CoA-propionylating), EC 1.2.7.1, 1.2.7.2
   CoA + 2-Oxobutyrate + 2 Oxidizedferredoxin -> H+ + CO2 + 2 Reducedferredoxin + Propionyl-CoA  (cytosol)
   Genes: mca_mca_bin_89263_contig_136503_1216_2 and mca_mca_bin_89263_contig_138312_1075_2877

Genes: mca_mca_bin_89263_contig_136503_1216_2, mca_mca_bin_89263_contig_138312_1075_2877